Cardiolipin Biosynthesis CL(18:1(11Z)/18:1(9Z)/20:4(5Z,8Z,11Z,14Z)/20:4(5Z,8Z,11Z,14Z)) (SMP0028638, PW029515)

Organism: Homo sapiens
Category: Metabolic

Description:
Cardiolipin (CL) is an important component of the inner mitochondrial membrane where it constitutes about 20% of the total lipid composition. It is essential for the optimal function of numerous enzymes that are involved in mitochondrial energy metabolism. (Wikipedia) Cardiolipin biosynthesis occurs mainly in the mitochondria, but there also exists an alternative synthesis route for CDP-diacylglycerol that takes place in the endoplasmic reticulum. This second route may supplement this pathway. All membrane-localized enzymes are coloured dark green in the image. First, dihydroxyacetone phosphate (or glycerone phosphate) from glycolysis is used by the cytosolic enzyme glycerol-3-phosphate dehydrogenase [NAD(+)] to synthesize sn-glycerol 3-phosphate. Second, the mitochondrial outer membrane enzyme glycerol-3-phosphate acyltransferase esterifies an acyl-group to the sn-1 position of sn-glycerol 3-phosphate to form 1-acyl-sn-glycerol 3-phosphate (lysophosphatidic acid or LPA). Third, the enzyme 1-acyl-sn-glycerol-3-phosphate acyltransferase converts LPA into phosphatidic acid (PA or 1,2-diacyl-sn-glycerol 3-phosphate) by esterifying an acyl-group to the sn-2 position of the glycerol backbone. PA is then transferred to the inner mitochondrial membrane to continue cardiolipin synthesis. Fourth, magnesium-dependent phosphatidate cytidylyltransferase catalyzes the conversion of PA into CDP-diacylglycerol. Fifth, CDP-diacylglycerol--glycerol-3-phosphate 3-phosphatidyltransferase synthesizes phosphatidylglycerophosphate (PGP). Sixth, phosphatidylglycerophosphatase and protein-tyrosine phosphatase dephosphorylates PGP to form phosphatidylglycerol (PG). Last, cardiolipin synthase catalyzes the synthesis of cardiolipin by transferring a phosphatidyl group from a second CDP-diacylglycerol to PG. It requires a divalent metal cation cofactor.

Steps:
1. NADH + Dihydroxyacetone phosphate + Hydrogen Ion => NAD + Glycerol 3-phosphate; catalyst: Glycerol-3-phosphate dehydrogenase [NAD(+)], cytoplasmic (GPD1)
2. Glycerol 3-phosphate + cis-Vaccenoyl-CoA => Coenzyme A + LPA(18:1(11Z)/0:0); catalyst: Glycerol-3-phosphate acyltransferase 1, mitochondrial (GPAM)
3. Oleoyl-CoA + LPA(18:1(11Z)/0:0) => Coenzyme A + PA(18:1(11Z)/18:1(9Z)); catalyst: 1-acyl-sn-glycerol-3-phosphate acyltransferase epsilon (AGPAT5)
4. Cytidine triphosphate + PA(18:1(11Z)/18:1(9Z)) => CDP-DG(18:1(11Z)/18:1(9Z)) + Pyrophosphate; catalyst: Phosphatidate cytidylyltransferase 2 (CDS2); EC 2.7.7.41
5. CDP-DG(18:1(11Z)/18:1(9Z)) + Glycerol 3-phosphate => Cytidine monophosphate + PGP(18:1(11Z)/18:1(9Z)); catalyst: CDP-diacylglycerol--glycerol-3-phosphate 3-phosphatidyltransferase, mitochondrial (PGS1); EC 2.7.8.5
6. PGP(18:1(11Z)/18:1(9Z)) + Water => PG(18:1(11Z)/18:1(9Z)) + Phosphate; catalyst: Phosphatidylglycerophosphatase and protein-tyrosine phosphatase 1 (PTPMT1)
7. PG(18:1(11Z)/18:1(9Z)) + CDP-DG(20:4(5Z,8Z,11Z,14Z)/20:4(5Z,8Z,11Z,14Z)) => Cytidine monophosphate + CL(18:1(11Z)/18:1(9Z)/20:4(5Z,8Z,11Z,14Z)/20:4(5Z,8Z,11Z,14Z)); catalyst: Cardiolipin synthase (CRLS1)

Linked pathways:
Glycolysis via Dihydroxyacetone phosphate

Proteins:
Phosphatidate cytidylyltransferase 2 (CDS2, O95674); Cardiolipin synthase (CRLS1, Q9UJA2); CDP-diacylglycerol--glycerol-3-phosphate 3-phosphatidyltransferase, mitochondrial (PGS1, Q32NB8); Glycerol-3-phosphate acyltransferase 1, mitochondrial (GPAM, Q9HCL2); Glycerol-3-phosphate dehydrogenase [NAD(+)], cytoplasmic (GPD1, P21695); Phosphatidylglycerophosphatase and protein-tyrosine phosphatase 1 (PTPMT1, Q8WUK0); 1-acyl-sn-glycerol-3-phosphate acyltransferase epsilon (AGPAT5, Q9NUQ2)

Metabolites:
CDP-DG(18:1(11Z)/18:1(9Z)); CDP-DG(20:4(5Z,8Z,11Z,14Z)/20:4(5Z,8Z,11Z,14Z)); CL(18:1(11Z)/18:1(9Z)/20:4(5Z,8Z,11Z,14Z)/20:4(5Z,8Z,11Z,14Z)); Coenzyme A; Cytidine monophosphate; Cytidine triphosphate; Dihydroxyacetone phosphate; Glycerol 3-phosphate; Hydrogen Ion; LPA(18:1(11Z)/0:0); NAD; NADH; Oleoyl-CoA; PA(18:1(11Z)/18:1(9Z)); PG(18:1(11Z)/18:1(9Z)); PGP(18:1(11Z)/18:1(9Z)); Phosphate; Pyrophosphate; Water; cis-Vaccenoyl-CoA

References:
PMID 16678169, PMID 21173190, PMID 22409430, PMID 18238778, PMID 16460752, PMID 24549054, PMID 7772607, PMID 14702039, PMID 17974005